Cardiolipin Biosynthesis CL(18:0/18:1(9Z)/18:1(11Z)/18:3(9Z,12Z,15Z)) (SMP0084468, PW085486)

Organism: Caenorhabditis elegans
Category: Metabolic

Description:
Cardiolipin (CL) is an important component of the inner mitochondrial membrane where it constitutes about 20% of the total lipid composition. It is essential for the optimal function of numerous enzymes that are involved in mitochondrial energy metabolism (Wikipedia). Cardiolipin biosynthesis occurs mainly in the mitochondria, but there also exists an alternative synthesis route for CDP-diacylglycerol that takes place in the endoplasmic reticulum. This second route may supplement this pathway. All membrane-localized enzymes are coloured dark green in the image. First, dihydroxyacetone phosphate (or glycerone phosphate) from glycolysis is used by the cytosolic enzyme glycerol-3-phosphate dehydrogenase [NAD(+)] to synthesize sn-glycerol 3-phosphate. Second, the mitochondrial outer membrane enzyme glycerol-3-phosphate acyltransferase esterifies an acyl-group to the sn-1 position of sn-glycerol 3-phosphate to form 1-acyl-sn-glycerol 3-phosphate (lysophosphatidic acid or LPA). Third, the enzyme 1-acyl-sn-glycerol-3-phosphate acyltransferase converts LPA into phosphatidic acid (PA or 1,2-diacyl-sn-glycerol 3-phosphate) by esterifying an acyl-group to the sn-2 position of the glycerol backbone. PA is then transferred to the inner mitochondrial membrane to continue cardiolipin synthesis. Fourth, magnesium-dependent phosphatidate cytidylyltransferase catalyzes the conversion of PA into CDP-diacylglycerol. Fifth, CDP-diacylglycerol--glycerol-3-phosphate 3-phosphatidyltransferase synthesizes phosphatidylglycerophosphate (PGP). Sixth, phosphatidylglycerophosphatase and protein-tyrosine phosphatase dephosphorylates PGP to form phosphatidylglycerol (PG). Last, cardiolipin synthase catalyzes the synthesis of cardiolipin by transferring a phosphatidyl group from a second CDP-diacylglycerol to PG.

Reactions and transport:
1. NADH + Dihydroxyacetone phosphate + Hydrogen Ion => NAD + Glycerol 3-phosphate; catalyst: Glycerol-3-phosphate dehydrogenase [NAD(+)], cytoplasmic (gpdh-2)
2. Stearoyl-CoA + Glycerol 3-phosphate => Coenzyme A + LPA(18:0/0:0); catalyst: Probable glycerol-3-phosphate acyltransferase, mitochondrial (acl-6)
3. LPA(18:0/0:0) + Oleoyl-CoA => Coenzyme A + PA(18:0/18:1(9Z)); catalyst: Putative 1-acyl-sn-glycerol-3-phosphate acyltransferase acl-1 (acl-1)
4. Transport: PA(18:0/18:1(9Z)) [Mitochondrial Outer Membrane] => PA(18:0/18:1(9Z)) [Mitochondrial Inner Membrane]
5. Cytidine triphosphate + PA(18:0/18:1(9Z)) => CDP-DG(18:0/18:1(9Z)) + Pyrophosphate; catalyst: Phosphatidate cytidylyltransferase (cdgs-1); EC 2.7.7.41
6. CDP-DG(18:0/18:1(9Z)) + Glycerol 3-phosphate => Cytidine monophosphate + PGP(18:0/18:1(9Z)); catalyst: CDP-diacylglycerol--glycerol-3-phosphate 3-phosphatidyltransferase (pgs-1); EC 2.7.8.5
7. Water + PGP(18:0/18:1(9Z)) => PG(18:0/18:1(9Z)) + Phosphate; catalyst: Uncharacterized protein (F13D11.3)
8. PG(18:0/18:1(9Z)) + CDP-DG(18:1(11Z)/18:3(9Z,12Z,15Z)) => Cytidine monophosphate + CL(18:0/18:1(9Z)/18:1(11Z)/18:3(9Z,12Z,15Z)); catalyst: Probable cardiolipin synthase (CMP-forming) (crls-1)

Linked pathways:
Glycolysis via Dihydroxyacetone phosphate

Proteins:
Probable glycerol-3-phosphate dehydrogenase 2 (gpdh-2, P34517); Probable cardiolipin synthase (CMP-forming) (crls-1, O01916); Uncharacterized protein (F13D11.3, Q19388); CDP-diacylglycerol--glycerol-3-phosphate 3-phosphatidyltransferase (pgs-1, Q9BL79); Phosphatidate cytidylyltransferase (cdgs-1, P53439); Putative 1-acyl-sn-glycerol-3-phosphate acyltransferase acl-1 (acl-1, Q93841); Probable glycerol-3-phosphate acyltransferase, mitochondrial (acl-6, Q22949)

Metabolites:
CDP-DG(18:0/18:1(9Z)); CDP-DG(18:1(11Z)/18:3(9Z,12Z,15Z)); CL(18:0/18:1(9Z)/18:1(11Z)/18:3(9Z,12Z,15Z)); Coenzyme A; Cytidine monophosphate; Cytidine triphosphate; Dihydroxyacetone phosphate; Glycerol 3-phosphate; Hydrogen Ion; LPA(18:0/0:0); NAD; NADH; Oleoyl-CoA; PA(18:0/18:1(9Z)); PG(18:0/18:1(9Z)); PGP(18:0/18:1(9Z)); Phosphate; Pyrophosphate; Stearoyl-CoA; Water